# Base excision repair - Mannheimia haemolytica USDA-ARS-USMARC-184
KEGG pathway mhat03410
Organism: Mannheimia haemolytica USDA-ARS-USMARC-184 (Prokaryotes > Bacteria > other Gammaproteobacteria > Mannheimia)
Derived from the reference map by orthology, which does not show that the pathway is active here.
Class: Genetic Information Processing > Replication and repair

[Genes]
  xthA (B824_19450): exodeoxyribonuclease III [K01142; EC 3.1.11.2]
  nfo (B824_8860): deoxyribonuclease IV [K01151; EC 3.1.21.2]
  B824_5050: DNA-3-methyladenine glycosylase I [K01246; EC 3.2.2.20]
  ligA (B824_19240): NAD-dependent DNA ligase LigA [K01972; EC 6.5.1.2]
  polA (B824_11480): DNA polymerase I [K02335; EC 2.7.7.7]
  ung (B824_8900): uracil-DNA glycosylase [K03648; EC 3.2.2.27]
  recJ (B824_11670): single-stranded-DNA-specific exonuclease [K07462; EC 3.1.-.-]
  mutM (B824_4050): bifunctional DNA-formamidopyrimidine glycosylase/DNA-(apurinic or apyrimidinic site) lyase [K10563; EC 3.2.2.23, 4.2.99.18]
  nth (B824_10160): endonuclease III [K10773; EC 3.2.2.-, 4.2.99.18]
